Cardiolipin Biosynthesis CL(18:4(6Z,9Z,12Z,15Z)/20:3(11Z,14Z,17Z)/18:2(9Z,12Z)/18:2(9Z,12Z)) (SMP0248294)

Organism: Homo sapiens
Category: Metabolic

Description
Cardiolipin (CL) is an important component of the inner mitochondrial membrane where it constitutes about 20% of the total lipid composition. It is essential for the optimal function of numerous enzymes that are involved in mitochondrial energy metabolism (Wikipedia). Cardiolipin biosynthesis occurs mainly in the mitochondria, but there also exists an alternative synthesis route for CDP-diacylglycerol that takes place in the endoplasmic reticulum. This second route may supplement this pathway. All membrane-localized enzymes are coloured dark green in the image. First, dihydroxyacetone phosphate (or glycerone phosphate) from glycolysis is used by the cytosolic enzyme glycerol-3-phosphate dehydrogenase [NAD(+)] to synthesize sn-glycerol 3-phosphate. Second, the mitochondrial outer membrane enzyme glycerol-3-phosphate acyltransferase esterifies an acyl-group to the sn-1 position of sn-glycerol 3-phosphate to form 1-acyl-sn-glycerol 3-phosphate (lysophosphatidic acid or LPA). Third, the enzyme 1-acyl-sn-glycerol-3-phosphate acyltransferase converts LPA into phosphatidic acid (PA or 1,2-diacyl-sn-glycerol 3-phosphate) by esterifying an acyl-group to the sn-2 position of the glycerol backbone. PA is then transferred to the inner mitochondrial membrane to continue cardiolipin synthesis. Fourth, magnesium-dependent phosphatidate cytidylyltransferase catalyzes the conversion of PA into CDP-diacylglycerol. Fifth, CDP-diacylglycerol--glycerol-3-phosphate 3-phosphatidyltransferase synthesizes phosphatidylglycerophosphate (PGP). Sixth, phosphatidylglycerophosphatase and protein-tyrosine phosphatase dephosphorylates PGP to form phosphatidylglycerol (PG). Last, cardiolipin synthase catalyzes the synthesis of cardiolipin by transferring a phosphatidyl group from a second CDP-diacylglycerol to PG. It requires a divalent metal cation cofactor.

Proteins
Glycerol-3-phosphate dehydrogenase [NAD(+)], cytoplasmic (GPD1, P21695); 1-Acyl-sn-glycerol-3-phosphate acyltransferase epsilon (AGPAT5, Q9NUQ2); Phosphatidate cytidylyltransferase 2 (CDS2, O95674); CDP-diacylglycerol--glycerol-3-phosphate 3-phosphatidyltransferase, mitochondrial (PGS1, Q32NB8); Phosphatidylglycerophosphatase and protein-tyrosine phosphatase 1 (PTPMT1, Q8WUK0); Cardiolipin synthase (CRLS1, Q9UJA2); Glycerol-3-phosphate acyltransferase

Genes in the diagram
GPAM

Metabolites
CDP-DG(18:2(9Z,12Z)/18:2(9Z,12Z)); Coenzyme A; Cytidine monophosphate; Cytidine triphosphate; Dihydroxyacetone phosphate; Eicosatrienoyl-CoA; Glycerol 3-phosphate; Hydrogen Ion; LysoPA(18:4(6Z,9Z,12Z,15Z)/0:0); NAD; NADH; PG(16:0/16:0); Phosphate; Pyrophosphate; Stearidonoyl-CoA; Water

Reactions among these elements
1. Dihydroxyacetone phosphate + NADH => Glycerol 3-phosphate + NAD; enzyme: Glycerol-3-phosphate dehydrogenase [NAD(+)], cytoplasmic (GPD1)
2. Stearidonoyl-CoA + Glycerol 3-phosphate => Coenzyme A + LysoPA(18:4(6Z,9Z,12Z,15Z)/0:0); enzyme: Glycerol-3-phosphate acyltransferase (GPAM)

References
PMID 16678169, PMID 21173190, PMID 22409430, PMID 16460752, PMID 24549054, PMID 7772607, PMID 14702039, PMID 17974005